AGORA2 Staphylococcus aureus M0871: Inositol phosphate metabolism
Organism: Staphylococcus aureus M0871
3 reactions and 1 gene.

- Water + 1D-myo-inositol 1-phosphate(2-) => myo-inositol + hydrogenphosphate in the cytosol. Myo-Inositol 1-Phosphatase (EC 3.1.3.25), encoded by B465_RS08760. Rhea 27673; KEGG R01185; MetaNetX MNXR101570.
- Water + 1D-myo-inositol 3-phosphate(2-) => myo-inositol + hydrogenphosphate in the cytosol. Myo-Inositol 3-Phosphatase (EC 3.1.3.25), encoded by B465_RS08760. Rhea 30742; KEGG R01187; MetaNetX MNXR101574.
- Water + 1D-myo-inositol 4-phosphate(2-) => myo-inositol + hydrogenphosphate in the cytosol. Myo-Inositol 4-Phosphatase (EC 3.1.3.25), encoded by B465_RS08760. Rhea 30738; KEGG R01186; MetaNetX MNXR101579.